ecModel_batch (SysBioChalmers/EnzymeConstrained_humanModels): Fatty acid biosynthesis (odd-chain)
Organism: Homo sapiens
29 reactions and 1 gene.

1. (No1) (HMR_2227No1)
   [ACP] [cytosol] + propanoyl-CoA [cytosol] + 6.6138e-11 prot_P49327 [extracellular] -> CoA [cytosol] + propanoyl-[ACP] [cytosol]
   Genes: FASN

2. (No1) (HMR_2228No1)
   H+ [cytosol] + malonyl-[ACP] [cytosol] + propanoyl-[ACP] [cytosol] + 6.6138e-11 prot_P49327 [extracellular] -> [ACP] [cytosol] + 3-oxopentanoyl-[ACP] [cytosol] + CO2 [cytosol]
   Genes: FASN

3. (No1) (HMR_2229No1)
   3-oxopentanoyl-[ACP] [cytosol] + H+ [cytosol] + NADPH [cytosol] + 8.0585e-07 prot_P49327 [extracellular] -> 3-hydroxypentanoyl-[ACP] [cytosol] + NADP+ [cytosol]
   Genes: FASN

4. (No1) (HMR_2230No1)
   3-hydroxypentanoyl-[ACP] [cytosol] + 6.6138e-11 prot_P49327 [extracellular] -> (2E)-pentenoyl-[ACP] [cytosol] + H2O [cytosol]
   Genes: FASN

5. (No1) (HMR_2231No1)
   (2E)-pentenoyl-[ACP] [cytosol] + H+ [cytosol] + NADPH [cytosol] + 8.0585e-07 prot_P49327 [extracellular] -> NADP+ [cytosol] + pentanoyl-[ACP] [cytosol]
   Genes: FASN

6. (No1) (HMR_2232No1)
   H+ [cytosol] + malonyl-[ACP] [cytosol] + pentanoyl-[ACP] [cytosol] + 6.6138e-11 prot_P49327 [extracellular] -> [ACP] [cytosol] + 3-oxoheptanoyl-[ACP] [cytosol] + CO2 [cytosol]
   Genes: FASN

7. (No1) (HMR_2233No1)
   3-oxoheptanoyl-[ACP] [cytosol] + H+ [cytosol] + NADPH [cytosol] + 8.0585e-07 prot_P49327 [extracellular] -> 3-hydroxyheptanoyl-[ACP] [cytosol] + NADP+ [cytosol]
   Genes: FASN

8. (No1) (HMR_2234No1)
   3-hydroxyheptanoyl-[ACP] [cytosol] + 6.6138e-11 prot_P49327 [extracellular] -> (2E)-heptenoyl-[ACP] [cytosol] + H2O [cytosol]
   Genes: FASN

9. (No1) (HMR_2235No1)
   (2E)-heptenoyl-[ACP] [cytosol] + H+ [cytosol] + NADPH [cytosol] + 8.0585e-07 prot_P49327 [extracellular] -> heptanoyl-[ACP] [cytosol] + NADP+ [cytosol]
   Genes: FASN

10. (No1) (HMR_2236No1)
   H+ [cytosol] + heptanoyl-[ACP] [cytosol] + malonyl-[ACP] [cytosol] + 6.6138e-11 prot_P49327 [extracellular] -> [ACP] [cytosol] + 3-oxononanoyl-[ACP] [cytosol] + CO2 [cytosol]
   Genes: FASN

11. (No1) (HMR_2237No1)
   3-oxononanoyl-[ACP] [cytosol] + H+ [cytosol] + NADPH [cytosol] + 8.0585e-07 prot_P49327 [extracellular] -> 3-hydroxynonanoyl-[ACP] [cytosol] + NADP+ [cytosol]
   Genes: FASN

12. (No1) (HMR_2238No1)
   3-hydroxynonanoyl-[ACP] [cytosol] + 6.6138e-11 prot_P49327 [extracellular] -> (2E)-nonenoyl-[ACP] [cytosol] + H2O [cytosol]
   Genes: FASN

13. (No1) (HMR_2239No1)
   (2E)-nonenoyl-[ACP] [cytosol] + H+ [cytosol] + NADPH [cytosol] + 8.0585e-07 prot_P49327 [extracellular] -> NADP+ [cytosol] + nonanoyl-[ACP] [cytosol]
   Genes: FASN

14. (No1) (HMR_2240No1)
   H+ [cytosol] + malonyl-[ACP] [cytosol] + nonanoyl-[ACP] [cytosol] + 6.6138e-11 prot_P49327 [extracellular] -> [ACP] [cytosol] + 3-oxoundecanoyl-[ACP] [cytosol] + CO2 [cytosol]
   Genes: FASN

15. (No1) (HMR_2241No1)
   3-oxoundecanoyl-[ACP] [cytosol] + H+ [cytosol] + NADPH [cytosol] + 8.0585e-07 prot_P49327 [extracellular] -> 3-hydroxyundecanoyl-[ACP] [cytosol] + NADP+ [cytosol]
   Genes: FASN

16. (No1) (HMR_2242No1)
   3-hydroxyundecanoyl-[ACP] [cytosol] + 6.6138e-11 prot_P49327 [extracellular] -> (2E)-undecenoyl-[ACP] [cytosol] + H2O [cytosol]
   Genes: FASN

17. (No1) (HMR_2243No1)
   (2E)-undecenoyl-[ACP] [cytosol] + H+ [cytosol] + NADPH [cytosol] + 8.0585e-07 prot_P49327 [extracellular] -> NADP+ [cytosol] + undecanoyl-[ACP] [cytosol]
   Genes: FASN

18. (No1) (HMR_2244No1)
   H+ [cytosol] + malonyl-[ACP] [cytosol] + undecanoyl-[ACP] [cytosol] + 6.6138e-11 prot_P49327 [extracellular] -> [ACP] [cytosol] + 3-oxotridecanoyl-[ACP] [cytosol] + CO2 [cytosol]
   Genes: FASN

19. (No1) (HMR_2245No1)
   3-oxotridecanoyl-[ACP] [cytosol] + H+ [cytosol] + NADPH [cytosol] + 8.0585e-07 prot_P49327 [extracellular] -> 3-hydroxytridecanoyl-[ACP] [cytosol] + NADP+ [cytosol]
   Genes: FASN

20. (No1) (HMR_2246No1)
   3-hydroxytridecanoyl-[ACP] [cytosol] + 6.6138e-11 prot_P49327 [extracellular] -> (2E)-tridecenoyl-[ACP] [cytosol] + H2O [cytosol]
   Genes: FASN

21. (No1) (HMR_2247No1)
   (2E)-tridecenoyl-[ACP] [cytosol] + H+ [cytosol] + NADPH [cytosol] + 8.0585e-07 prot_P49327 [extracellular] -> NADP+ [cytosol] + tridecanoyl-[ACP] [cytosol]
   Genes: FASN

22. (No1) (HMR_2249No1)
   H+ [cytosol] + malonyl-[ACP] [cytosol] + tridecanoyl-[ACP] [cytosol] + 6.6138e-11 prot_P49327 [extracellular] -> [ACP] [cytosol] + 3-oxopentadecanoyl-[ACP] [cytosol] + CO2 [cytosol]
   Genes: FASN

23. (No1) (HMR_2250No1)
   3-oxopentadecanoyl-[ACP] [cytosol] + H+ [cytosol] + NADPH [cytosol] + 8.0585e-07 prot_P49327 [extracellular] -> 3-hydroxypentadecanoyl-[ACP] [cytosol] + NADP+ [cytosol]
   Genes: FASN

24. (No1) (HMR_2251No1)
   3-hydroxypentadecanoyl-[ACP] [cytosol] + 6.6138e-11 prot_P49327 [extracellular] -> (2E)-pentadecenoyl-[ACP] [cytosol] + H2O [cytosol]
   Genes: FASN

25. (No1) (HMR_2252No1)
   (2E)-pentadecenoyl-[ACP] [cytosol] + H+ [cytosol] + NADPH [cytosol] + 8.0585e-07 prot_P49327 [extracellular] -> NADP+ [cytosol] + pentadecanoyl-[ACP] [cytosol]
   Genes: FASN

26. (No1) (HMR_2254No1)
   H+ [cytosol] + malonyl-[ACP] [cytosol] + pentadecanoyl-[ACP] [cytosol] + 6.6138e-11 prot_P49327 [extracellular] -> [ACP] [cytosol] + 3-oxoheptadecanoyl-[ACP] [cytosol] + CO2 [cytosol]
   Genes: FASN

27. (No1) (HMR_2255No1)
   3-oxoheptadecanoyl-[ACP] [cytosol] + H+ [cytosol] + NADPH [cytosol] + 8.0585e-07 prot_P49327 [extracellular] -> 3-hydroxyheptadecanoyl-[ACP] [cytosol] + NADP+ [cytosol]
   Genes: FASN

28. (No1) (HMR_2256No1)
   3-hydroxyheptadecanoyl-[ACP] [cytosol] + 6.6138e-11 prot_P49327 [extracellular] -> (2E)-heptadecenoyl-[ACP] [cytosol] + H2O [cytosol]
   Genes: FASN

29. (No1) (HMR_2257No1)
   (2E)-heptadecenoyl-[ACP] [cytosol] + H+ [cytosol] + NADPH [cytosol] + 8.0585e-07 prot_P49327 [extracellular] -> heptadecanoyl-[ACP] [cytosol] + NADP+ [cytosol]
   Genes: FASN